One subsystem of model_1 (rafaefarrukh/BSc_Thesis), a genome-scale metabolic model of an organism or community that the file does not name: 8 reactions and 19 genes.
The model file names no subsystems; reactions are grouped by the subsystem or pathway that their identifiers have in BiGG, VMH, KEGG or MetaCyc, so a group may be only a fragment of its pathway.

1. 2 Methylprop 2 enoyl CoA  2 Methylbut 2 enoyl CoA, EC 4.2.1.17
   Trans-2-Methylbut-2-enoyl-CoA + H2O → (S)-3-Hydroxy-2-methylbutyryl-CoA  (cytosol)
   Genes: BHNFPM_00524 or BHNFPM_00525 or BHNFPM_01656 or BHNFPM_03168

2. 3 hydroxyacyl CoA dehydrogenase  2 Methylacetoacetyl CoA, EC 1.1.1.178, 1.1.1.35
   (S)-3-Hydroxy-2-methylbutyryl-CoA + NAD+ ⇌ 2-Methyl-3-acetoacetyl-CoA + H+ + NADH  (cytosol)
   Genes: BHNFPM_02421 or BHNFPM_03513

3. 2-Methylacetyl-CoA thiolase, EC 2.3.1.16, 2.3.1.9
   2-Methyl-3-acetoacetyl-CoA + CoA → Acetyl-CoA + Propanoyl-CoA  (cytosol)
   Genes: BHNFPM_01771 or BHNFPM_02793 or BHNFPM_03512

4. Methylcrotonoyl-CoA carboxylase, EC 6.4.1.4
   3-Methylbut-2-enoyl-CoA + ATP + Bicarbonate → 3-Methylglutaconyl-CoA + ADP + H+ + Phosphate  (cytosol)
   Genes: BHNFPM_01926

5. Methylglutaconyl-CoA hydratase, EC 4.2.1.18
   3-Methylglutaconyl-CoA + H2O ⇌ Hydroxymethylglutaryl CoA  (cytosol)

6. 2-oxoisovalerate dehydrogenase (acylating; 4-methyl-2-oxopentaoate), EC 1.2.1.25
   4-Methyl-2-oxopentanoate + CoA + NAD+ ⇌ CO2 + Isovaleryl-CoA + NADH  (cytosol)
   Genes: BHNFPM_00322 or BHNFPM_00541 or (BHNFPM_00542 and BHNFPM_00543 and BHNFPM_00541) or (BHNFPM_00542 and BHNFPM_00543 and BHNFPM_00541 and BHNFPM_02829) or (BHNFPM_02830 and BHNFPM_02831 and BHNFPM_02832 and BHNFPM_03304)

7. 2-oxoisovalerate dehydrogenase (acylating; 3-methyl-2-oxobutanoate), EC 1.2.1.25
   3-Methyl-2-oxobutanoate + CoA + NAD+ → CO2 + Isobutyryl-CoA + NADH  (cytosol)
   Genes: BHNFPM_00322 or BHNFPM_00541 or (BHNFPM_00542 and BHNFPM_00543 and BHNFPM_00541) or (BHNFPM_00542 and BHNFPM_00543 and BHNFPM_00541 and BHNFPM_02829) or (BHNFPM_02830 and BHNFPM_02831 and BHNFPM_02832 and BHNFPM_03304)

8. 2-oxoisovalerate dehydrogenase (acylating; 3-methyl-2-oxopentanoate), EC 1.2.1.25
   (S)-3-Methyl-2-oxopentanoate + CoA + NAD+ → 2-Methylbutanoyl-CoA + CO2 + NADH  (cytosol)
   Genes: BHNFPM_00322 or BHNFPM_00541 or (BHNFPM_00542 and BHNFPM_00543 and BHNFPM_00541) or (BHNFPM_00542 and BHNFPM_00543 and BHNFPM_00541 and BHNFPM_02829) or (BHNFPM_02830 and BHNFPM_02831 and BHNFPM_02832 and BHNFPM_03304)

Genes: BHNFPM_00524, BHNFPM_00525, BHNFPM_01656, BHNFPM_03168, BHNFPM_02421, BHNFPM_03513, BHNFPM_01771, BHNFPM_02793, BHNFPM_03512, BHNFPM_01926, BHNFPM_00322, BHNFPM_00541, BHNFPM_00542, BHNFPM_00543, BHNFPM_02829, BHNFPM_02830, BHNFPM_02831, BHNFPM_02832, BHNFPM_03304

Subsystem: Valine, leucine and isoleucine degradation